One subsystem of Paracoccus_MinimalMedia_exchanges (Riemer1818/cattlelyst_models_2021), a genome-scale metabolic model of Paracoccus denitrificans: 17 reactions and 22 genes.
The model file names no subsystems; reactions are grouped by the subsystem or pathway that their identifiers have in BiGG, VMH, KEGG or MetaCyc, so a group may be only a fragment of its pathway.

1. acetyl CoA L serine O acetyltransferase, EC 2.3.1.30
   Acetyl-CoA + L-Serine → CoA + O-Acetyl-L-serine  (cytosol_0)
   Genes: fig|266.10.peg.3145 or fig|266.10.peg.3726 or fig|266.10.peg.3386

2. Methylthioadenosine methylthioribohydrolase, EC 3.2.2.16, 3.2.2.9
   H2O + 5-Methylthioadenosine ⇌ Adenine + 5-Methylthio-D-ribose  (cytosol_0)
   Genes: fig|266.10.peg.2541 and fig|266.10.peg.2541

3. S-Adenosyl-L-homocysteine homocysteinylribohydrolase, EC 3.2.2.9
   H2O + S-Adenosyl-homocysteine ⇌ Adenine + S-Ribosylhomocysteine  (cytosol_0)
   Genes: fig|266.10.peg.2541 and fig|266.10.peg.2541

4. Acetyl-CoA:L-homoserine O-acetyltransferase, EC 2.3.1.31
   Acetyl-CoA + L-Homoserine → CoA + O-Acetyl-L-homoserine  (cytosol_0)
   Genes: fig|266.10.peg.2283

5. O acetyl L homoserine acetate lyase L homocysteine forming
   H2S2O3 + O-Acetyl-L-homoserine + trdrd → Acetate + H+ + Sulfite + Homocysteine + trdox  (cytosol_0)
   Genes: fig|266.10.peg.2241 or fig|266.10.peg.1414

6. O-Acetyl-L-homoserine succinate-lyase (adding cysteine), EC 2.5.1.48
   L-Cysteine + O-Acetyl-L-homoserine ⇌ Acetate + H+ + Cystathionine  (cytosol_0)
   Genes: fig|266.10.peg.678

7. 3-Mercaptopyruvate:cyanide sulfurtransferase, EC 2.8.1.2
   Sulfite + Mercaptopyruvate ⇌ Pyruvate + H2S2O3  (cytosol_0)
   Genes: fig|266.10.peg.1807 or fig|266.10.peg.3759

8. 3-sulfolactate bisulfite-lyase, EC 4.4.1.24
   3-Sulfolactate ⇌ Pyruvate + Sulfite  (cytosol_0)
   Genes: fig|266.10.peg.4812 or fig|266.10.peg.4403

9. 5 Methyltetrahydropteroyltri L glutamate L homocysteine S methyltransferase, EC 2.1.1.14
   Homocysteine + 5-Methyltetrahydropteroyltri-L-glutamate ⇌ L-Methionine + Tetrahydropteroyltri-L-glutamate  (cytosol_0)
   Genes: fig|266.10.peg.1885

10. ATP L methionine S adenosyltransferase, EC 2.5.1.6
   H2O + ATP + L-Methionine → Phosphate + PPi + S-Adenosyl-L-methionine + H+  (cytosol_0)
   Genes: fig|266.10.peg.1473

11. 5-Methyltetrahydrofolate:L-homocysteine S-methyltransferase, EC 2.1.1.13
   Homocysteine + 5-Methyltetrahydrofolate ⇌ L-Methionine + Tetrahydrofolate  (cytosol_0)
   Genes: fig|266.10.peg.1412

12. S-Adenosyl-L-homocysteine hydrolase, EC 3.3.1.1
   H2O + S-Adenosyl-homocysteine ⇌ Homocysteine + Adenosine  (cytosol_0)
   Genes: fig|266.10.peg.1080 or fig|266.10.peg.5202

13. O acetyl L homoserine hydrogen sulfide S 3 amino 3 carboxypropyltransferase, EC 2.5.1.49, 4.2.99.10
   H2S + O-Acetyl-L-homoserine → Acetate + Homocysteine  (cytosol_0)
   Genes: fig|266.10.peg.2241 or fig|266.10.peg.1414

14. 3-Mercaptolactate:NAD+ oxidoreductase, EC 1.1.1.27
   NAD + 3-Mercaptolactate ⇌ NADH + H+ + Mercaptopyruvate  (cytosol_0)
   Genes: fig|266.10.peg.4847 or fig|266.10.peg.1044 or fig|266.10.peg.702 or fig|266.10.peg.685

15. Succinyl-CoA:L-homoserine O-succinyltransferase, EC 2.3.1.46
   Succinyl-CoA + L-Homoserine → CoA + O-Succinyl-L-homoserine  (cytosol_0)
   Genes: fig|266.10.peg.3657

16. O4 succinyl L homoserine hydrogen sulfide S 3 amino 3 carboxypropyltransferase, EC 2.5.1.-, 2.5.1.48
   H2S + O-Succinyl-L-homoserine → Succinate + Homocysteine  (cytosol_0)
   Genes: fig|266.10.peg.1414 or fig|266.10.peg.2241

17. O Succinyl L homoserine succinate lyase deaminating 2 oxobutanoate forming, EC 2.5.1.48, 4.3.1.-
   H2O + O-Succinyl-L-homoserine → NH3 + Succinate + H+ + 2-Oxobutyrate  (cytosol_0)
   Genes: fig|266.10.peg.678

Genes: fig|266.10.peg.3145, fig|266.10.peg.3726, fig|266.10.peg.3386, fig|266.10.peg.2541, fig|266.10.peg.1414, fig|266.10.peg.2241, fig|266.10.peg.1885, fig|266.10.peg.1473, fig|266.10.peg.678, fig|266.10.peg.1807, fig|266.10.peg.3759, fig|266.10.peg.2283, fig|266.10.peg.4847, fig|266.10.peg.1044, fig|266.10.peg.702, fig|266.10.peg.685, fig|266.10.peg.4812, fig|266.10.peg.4403, fig|266.10.peg.1412, fig|266.10.peg.1080, fig|266.10.peg.5202, fig|266.10.peg.3657

Subsystem: Cysteine and methionine metabolism